Sphingolipid metabolism - Leclercia sp. Colony189
KEGG pathway ler00600
Organism: Leclercia sp. Colony189 (Prokaryotes > Bacteria > Enterobacteria > Leclercia)
Projected from a reference pathway through KEGG orthologs, so not all of it need apply to this organism.
Class: Metabolism > Lipid metabolism

## Reactions
  Digalactosylceramide => Galactosylceramide. Digalactosylceramide + H2O <=> Galactosylceramide + D-Galactose (R04019, EC 3.2.1.22). Catalysed by alpha-galactosidase: GNG29_22635.
  Lactosylceramide => Glucosylceramide. Lactosylceramide + H2O <=> Glucosylceramide + D-Galactose (R03355, EC 3.2.1.23). Catalysed by beta-galactosidase: GNG29_05320.
  Gangliotriaosylceramide-II3 sulfate => Lactosylceramide sulfate. Gangliotriaosylceramide-II3 sulfate + H2O <=> Lactosylceramide sulfate + N-Acetyl-D-galactosamine (R12963, EC 3.2.1.52). Catalysed by hexosaminidase: GNG29_02670.
  Globoside => alpha-D-Galactosyl-(1->4)-beta-D-galactosyl-(1->4)-beta-D-glucosyl-(1<->1)-ceramide. alpha-D-Galactosyl-(1->4)-beta-D-galactosyl-(1->4)-beta-D-glucosyl-(1<->1)-ceramide + N-Acetyl-D-galactosamine <=> Globoside + H2O (R04184, EC 3.2.1.52). Catalysed by hexosaminidase: GNG29_02670.
  alpha-D-Galactosyl-(1->4)-beta-D-galactosyl-(1->4)-beta-D-glucosyl-(1<->1)-ceramide => Lactosylceramide. alpha-D-Galactosyl-(1->4)-beta-D-galactosyl-(1->4)-beta-D-glucosyl-(1<->1)-ceramide + H2O <=> D-Galactose + Lactosylceramide (R03618, EC 3.2.1.22). Catalysed by alpha-galactosidase: GNG29_22635.
  N-Acetyl-D-galactosaminyl-(N-acetylneuraminyl)-D-galactosyl-D-glucosylceramide => GM3. N-Acetyl-D-galactosaminyl-(N-acetylneuraminyl)-D-galactosyl-D-glucosylceramide + H2O <=> GM3 + N-Acetyl-D-galactosamine (R04586, EC 3.2.1.52). Catalysed by hexosaminidase: GNG29_02670.
  GA2 => Lactosylceramide. GA2 + H2O <=> Lactosylceramide + N-Acetyl-D-galactosamine (R03492, EC 3.2.1.52). Catalysed by hexosaminidase: GNG29_02670.
